Cardiolipin Biosynthesis CL(12:0/14:0/18:0/20:1(13Z)) (SMP0005459, PW006257)

Organism: Saccharomyces cerevisiae
Category: Metabolite Pathway / Metabolic

Description
The biosynthesis of cardiolipin (CL) begins in the endoplasmic reticulum. Glycerone phosphate interacts with an NADPH resulting in the release of NADP and glycerol 3-phosphate. Glycerol 3-phosphate reacts with glycerol-3-phosphate O-acyltransferase resulting in the release of 1-acyl-sn-glycerol 3-phosphate (lysophosphatidic acid or LysoPA). The resulting compound reacts with an acyl-CoA via lysophosphatidate acyltransferase, resulting in the release of a phosphatidic acid (PA or 1,2-diacyl-sn-glycerol 3-phosphate). Phosphatidic acid is transported to the mitochondrial outer membrane. Once in, it gets transported into the mitochondrial inner membrane. The phosphatidic acid reacts with cytidine triphosphate through a phosphatidate cytidyltransferase resulting in the release of a CDP-diacylglycerol (CDP-DG). The resulting compound reacts with a glycerol 3-phosphate through a CDP-diacylglycerol-glycerol-3-phosphate 3-phosphatidyltransferase resulting in the release of cytidine monophosphate and phosphatidylglycerophosphate (PGP). PGP reacts with phosphatidylglycerophosphatase GEP4 resulting in the release of phosphatidylglycerol (PG). PG reacts with a CDP-DG through a cardiolipin synthase resulting in the release of CL and cytidine monophosphate. Cardiolipin remodelling begins with the removal of an acyl chain to form 1-monolysocardiolipin (1-MLCL) via the lipase Cld1p. This is followed by the enzyme Taz1p transferring an acyl chain from a phospholipid (e.g. phosphatidylcholine) to reform cardiolipin.

Reactions
1. Hydrogen Ion + Glycerone phosphate + NADPH => NADP + Glycerol 3-phosphate
2. (2E)-Hexadecenoyl-CoA + Glycerol 3-phosphate => Coenzyme A + 1-palmitoylglycerol 3-phosphate; enzyme: Glycerol-3-phosphate O-acyltransferase (GPT2, SCT1)
3. Palmityl-CoA + 1-palmitoylglycerol 3-phosphate => Coenzyme A + PA(12:0/14:0); enzyme: oleoyl-CoA: lysophosphatidate acyltransferase (LOA1, ALE1, TGL4, SLC1, TGL5)
4. Transport: PA(12:0/14:0) [Mitochondrial Outer Membrane] => PA(12:0/14:0) [Inner Membrane]; transporter: Ups1/Mdm35p heterodimer (UPS1, MDM35)
5. Transport: PA(12:0/14:0) [Endoplasmic Reticulum] => PA(12:0/14:0) [Mitochondrial Outer Membrane]; transporter: ERMES COMPLEX (MMM1, MDM12, MDM10, MDM34)
6. Cytidine triphosphate + Hydrogen Ion + PA(12:0/14:0) => CDP-DG(12:0/14:0) + Pyrophosphate; enzyme: Phosphatidate cytidylyltransferase (CDS1, TAM41); EC 2.7.7.41
7. CDP-DG(12:0/14:0) + Glycerol 3-phosphate => Cytidine monophosphate + PGP(16:0/16:0) + Hydrogen Ion; enzyme: CDP-diacylglycerol--glycerol-3-phosphate 3-phosphatidyltransferase (PGS1); EC 2.7.8.5
8. Water + PGP(16:0/16:0) => PG(16:0/16:0) + Phosphate; enzyme: Phosphatidylglycerophosphatase GEP4, mitochondrial (GEP4); EC 3.1.3.27
9. PG(16:0/16:0) + CDP-DG(18:0/20:1(13Z)) => Cytidine monophosphate + CL(12:0/14:0/18:0/20:1(13Z)) + Hydrogen Ion; enzyme: Cardiolipin synthase (CMP-forming) (CRD1); EC 2.7.8.41
10. CL(12:0/14:0/18:0/20:1(13Z)) => CL(12:0/14:0/18:0/20:1(13Z)) (the change is not specified)
11. CL(12:0/14:0/18:0/20:1(13Z)) => 1-MLCL(0:0/12:0/14:0/18:0); enzyme: lipase Cldp1 (CENPK1137D_3078)
12. 1-MLCL(0:0/12:0/14:0/18:0) => 2-MLCL(12:0/14:0/18:0/0:0)
13. 2-MLCL(12:0/14:0/18:0/0:0) => 2-MLCL(12:0/14:0/18:0/0:0) (the change is not specified)
14. 2-MLCL(12:0/14:0/18:0/0:0) => CL(12:0/14:0/18:0/20:1(13Z)); enzyme: transacylase Taz1p (CENPK1137D_1833)

Proteins
Glycerol-3-phosphate O-acyltransferase 2 (GPT2, P36148); Glycerol-3-phosphate O-acyltransferase 1 (SCT1, P32784); acyl-CoA:lyso-phospholipid acyltransferase (ALE1, Q08548); Probable 1-acyl-sn-glycerol-3-phosphate acyltransferase (SLC1, P33333); Lipase 4 (TGL4, P36165); Lysophosphatidic acid:oleoyl-CoA acyltransferase 1 (LOA1, Q06508); Lipase 5 (TGL5, Q12043); CDP-diacylglycerol--glycerol-3-phosphate 3-phosphatidyltransferase (PGS1, P25578); Phosphatidate cytidylyltransferase, mitochondrial (TAM41, P53230); Phosphatidylglycerophosphatase GEP4, mitochondrial (GEP4, P38812); Protein UPS1, mitochondrial (UPS1, Q05776); Mitochondrial distribution and morphology protein 34 (MDM34, P53083); Phosphatidate cytidylyltransferase (CDS1, P38221); Mitochondrial distribution and morphology protein 35 (MDM35, O60200); Maintenance of mitochondrial morphology protein 1 (MMM1, P41800); Mitochondrial distribution and morphology protein 10 (MDM10, P18409); Mitochondrial distribution and morphology protein 12 (MDM12, Q92328); Cardiolipin synthase (CMP-forming) (CRD1, Q07560); lipase Cldp1 (CENPK1137D_3078, N1P9W4); transacylase Taz1p (CENPK1137D_1833, N1NWI7)

Metabolites
(2E)-Hexadecenoyl-CoA; 1-MLCL(0:0/12:0/14:0/18:0); 1-palmitoylglycerol 3-phosphate; 2-MLCL(12:0/14:0/18:0/0:0); CDP-DG(12:0/14:0); CDP-DG(18:0/20:1(13Z)); CL(12:0/14:0/18:0/20:1(13Z)); Coenzyme A; Cytidine monophosphate; Cytidine triphosphate; Glycerol 3-phosphate; Glycerone phosphate; Hydrogen Ion; NADP; NADPH; PA(12:0/14:0); PG(16:0/16:0); PGP(16:0/16:0); Palmityl-CoA; Phosphate; Pyrophosphate; Water

References
PMID 8196651, PMID 7961476, PMID 15210723, PMID 7476212, PMID 8789261, PMID 9169874, PMID 11544256, PMID 8196765, PMID 24374639, PMID 7608137, PMID 1332308, PMID 8972579, PMID 8203164